One subsystem of GCA_002925905.1 (dienerlab/2026_strain_course), a genome-scale metabolic model of an organism or community that the file does not name: 13 reactions and 18 genes.

- H2O + NAD + alpha-Tolualdehyde <-> H+ + NADH + PACT in the cytosol. Phenylacetaldehyde:NAD+ oxidoreductase (EC 1.2.1.39), encoded by PRDB01000001_1_1227 or PRDB01000001_1_718 or PRDB01000001_1_760 or PRDB01000001_1_866 or PRDB01000001_1_880 or PRDB01000002_1_49 or PRDB01000005_1_69 or PRDB01000006_1_224 or PRDB01000007_1_26 or PRDB01000007_1_68 or PRDB01000007_1_75 or PRDB01000008_1_181 or PRDB01000011_1_191.
- 2-Oxoglutarate + L-Aspartate <-> L-Glutamate + Oxaloacetate in the cytosol. L-Aspartate:2-oxoglutarate aminotransferase (EC 2.6.1.1, 2.6.1.57, 2.6.1.27), encoded by PRDB01000001_1_381 or PRDB01000001_1_549 or PRDB01000002_1_479 or PRDB01000017_1_79 or PRDB01000026_1_11.
- 2-Oxoglutarate + L-Tryptophan <-> L-Glutamate + Indolepyruvate in the cytosol. L-Tryptophan:2-oxoglutarate aminotransferase (EC 2.6.1.1, 2.6.1.57, 2.6.1.27), encoded by PRDB01000001_1_381 or PRDB01000001_1_549 or PRDB01000002_1_479 or PRDB01000017_1_79 or PRDB01000026_1_11.
- 2-Oxoglutarate + L-Phenylalanine <-> L-Glutamate + Phenylpyruvate in the cytosol. L-Phenylalanine:2-oxoglutarate aminotransferase (EC 2.6.1.1, 2.6.1.57, 2.6.1.27), encoded by PRDB01000001_1_381 or PRDB01000001_1_549 or PRDB01000002_1_479 or PRDB01000017_1_79 or PRDB01000026_1_11.
- 2-Oxoglutarate + L-Tyrosine <-> L-Glutamate + p-hydroxyphenylpyruvate in the cytosol. L-Tyrosine:2-oxoglutarate aminotransferase (EC 2.6.1.1, 2.6.1.57, 2.6.1.27), encoded by PRDB01000001_1_381 or PRDB01000001_1_549 or PRDB01000002_1_479 or PRDB01000017_1_79 or PRDB01000026_1_11.
- 2-Oxoglutarate + L-Cysteine <-> L-Glutamate + Mercaptopyruvate in the cytosol. L-Cysteine:2-oxoglutarate aminotransferase (EC 2.6.1.1, 2.6.1.57, 2.6.1.27), encoded by PRDB01000001_1_381 or PRDB01000001_1_549 or PRDB01000002_1_479 or PRDB01000017_1_79 or PRDB01000026_1_11.
- 2-Oxoglutarate + L-Cysteate <-> L-Glutamate + 3-Sulfopyruvate in the cytosol. L-Cysteate:2-oxoglutarate aminotransferase (EC 2.6.1.1, 2.6.1.57, 2.6.1.27), encoded by PRDB01000001_1_381 or PRDB01000001_1_549 or PRDB01000002_1_479 or PRDB01000017_1_79 or PRDB01000026_1_11.
- 2-Oxoglutarate + 3-Sulfinoalanine <-> L-Glutamate + 3-Sulfinopyruvate in the cytosol. 3-Sulfino-L-alanine:2-oxoglutarate aminotransferase (EC 2.6.1.1, 2.6.1.57, 2.6.1.27), encoded by PRDB01000001_1_381 or PRDB01000001_1_549 or PRDB01000002_1_479 or PRDB01000017_1_79 or PRDB01000026_1_11.
- 2-Oxoglutarate + 5-Hydroxy-L-tryptophan <-> L-Glutamate + 5-Hydroxyindolepyruvate in the cytosol. 5-Hydroxy-L-tryptophan:2-oxoglutarate aminotransferase (EC 2.6.1.1, 2.6.1.57, 2.6.1.27), encoded by PRDB01000001_1_381 or PRDB01000001_1_549 or PRDB01000002_1_479 or PRDB01000017_1_79 or PRDB01000026_1_11.
- L-Glutamate + 4-methylthio 2-oxobutyrate <-> 2-Oxoglutarate + L-Methionine in the cytosol. 2-keto-4-methylthiobutyrate transamination (EC 2.6.1.1, 2.6.1.57, 2.6.1.27), encoded by PRDB01000001_1_381 or PRDB01000001_1_549 or PRDB01000002_1_479 or PRDB01000017_1_79 or PRDB01000026_1_11.
- 2-Oxoglutarate + (2S,4R)-2-amino-4-hydroxypentanedioate <-> L-Glutamate + (2R)-2-hydroxy-4-oxopentanedioate in the cytosol. L-erythro-4-Hydroxyglutamate:2-oxoglutarate aminotransferase (EC 2.6.1.1, 2.6.1.57, 2.6.1.27), encoded by PRDB01000001_1_381 or PRDB01000001_1_549 or PRDB01000002_1_479 or PRDB01000017_1_79 or PRDB01000026_1_11.
- H+ + Indolepyruvate -> CO2 + Indoleacetaldehyde in the cytosol. 3-(indol-3-yl)pyruvate carboxy-lyase [(2-indol-3-yl)acetaldehyde-forming] (EC 4.1.1.74), no gene assigned.
- Oxaloacetate + Pretyrosine <-> L-Aspartate + Prephenate in the cytosol. L-arogenate:2-oxoglutarate aminotransferase (EC 2.6.1.1, 2.6.1.57, 2.6.1.27), encoded by PRDB01000001_1_381 or PRDB01000001_1_549 or PRDB01000002_1_479 or PRDB01000017_1_79 or PRDB01000026_1_11.

Genes: PRDB01000001_1_381, PRDB01000001_1_549, PRDB01000002_1_479, PRDB01000017_1_79, PRDB01000026_1_11, PRDB01000001_1_1227, PRDB01000001_1_718, PRDB01000001_1_760, PRDB01000001_1_866, PRDB01000001_1_880, PRDB01000002_1_49, PRDB01000005_1_69, PRDB01000006_1_224, PRDB01000007_1_26, PRDB01000007_1_68, PRDB01000007_1_75, PRDB01000008_1_181, PRDB01000011_1_191

Subsystem: L-phenylalanine degradation II (anaerobic)